One subsystem of Lactobacillus_coryniformis_subsp_coryniformis_CECT_5711 (opencobra/cobratoolbox), a genome-scale metabolic model of Loigolactobacillus coryniformis: 159 reactions and 140 genes (part 1 of 2).

reaction | equation | compartment | EC | gene rule | PMID
1,2 diacylglycerol transport (extracellular to cytoplasm, n-C18:0) | 1,2-Diacyl-sn-glycerol (dioctadecanoyl, n-C18:0) [extracellular space] -> 1,2-Diacyl-sn-glycerol (dioctadecanoyl, n-C18:0) [cytosol] | several | - | - | -
meso-2,6-Diaminoheptanedioate transport via proton symport, reversible | meso-2,6-Diaminoheptanedioate [extracellular space] + proton [extracellular space] <-> meso-2,6-Diaminoheptanedioate [cytosol] + proton [cytosol] | several | - | - | -
4-aminobenzoic acid transport via proton symport | 4-Aminobenzoate [extracellular space] + proton [extracellular space] -> 4-Aminobenzoate [cytosol] + proton [cytosol] | several | - | - | -
4-Hydroxybenzoate transport via proton symport | 4-hydroxybenzoate [extracellular space] + proton [extracellular space] <-> 4-hydroxybenzoate [cytosol] + proton [cytosol] | several | - | - | -
Acetaldehyde Reversible Transport | acetaldehyde [extracellular space] <-> acetaldehyde [cytosol] | several | - | - | -
N-Acetyl-D-glucosamine transport via PEP:Pyr PTS | N-acetyl-D-glucosamine [extracellular space] + Phosphoenolpyruvate [cytosol] -> N-acetyl-D-glucosamine 6-phosphate(2-) [cytosol] + pyruvate [cytosol] | several | - | g.25201.CDS.1979 and g.25201.CDS.1979 and g.25201.CDS.920 and g.25201.CDS.36 | -
Acetate Reversible Transport via Proton Symport | acetate [extracellular space] + proton [extracellular space] <-> acetate [cytosol] + proton [cytosol] | several | - | - | -
L-alanyl-L-aspartate transport via ABC system | L-alanyl-L-aspartate [extracellular space] + ATP [cytosol] + Water [cytosol] -> ADP [cytosol] + L-alanyl-L-aspartate [cytosol] + proton [cytosol] + hydrogenphosphate [cytosol] | several | - | g.25201.CDS.784 or g.25201.CDS.537 or g.25201.CDS.732 or (g.25201.CDS.260 or g.25201.CDS.902 or g.25201.CDS.2131) | -
L-alanyl-L-glutamine transport via ABC system | L-alanyl-L-glutamine [extracellular space] + ATP [cytosol] + Water [cytosol] -> ADP [cytosol] + L-alanyl-L-glutamine [cytosol] + proton [cytosol] + hydrogenphosphate [cytosol] | several | - | g.25201.CDS.784 or g.25201.CDS.537 or g.25201.CDS.732 or (g.25201.CDS.902 or g.25201.CDS.260 or g.25201.CDS.2131) | -
L-alanyl-L-glutamate transport via ABC system | L-alanyl-L-glutamate [extracellular space] + ATP [cytosol] + Water [cytosol] -> ADP [cytosol] + L-alanyl-L-glutamate [cytosol] + proton [cytosol] + hydrogenphosphate [cytosol] | several | - | g.25201.CDS.784 or g.25201.CDS.537 or g.25201.CDS.732 or (g.25201.CDS.902 or g.25201.CDS.260 or g.25201.CDS.2131) | -
L-alanylglycine transport via ABC system | L-alanylglycine [extracellular space] + ATP [cytosol] + Water [cytosol] -> ADP [cytosol] + L-alanylglycine [cytosol] + proton [cytosol] + hydrogenphosphate [cytosol] | several | - | g.25201.CDS.784 or g.25201.CDS.537 or g.25201.CDS.732 or (g.25201.CDS.902 or g.25201.CDS.260 or g.25201.CDS.2131) | -
L-alanyl-L-histidine transport via ABC system | L-alanyl-L-histidine [extracellular space] + ATP [cytosol] + Water [cytosol] -> ADP [cytosol] + L-alanyl-L-histidine [cytosol] + proton [cytosol] + hydrogenphosphate [cytosol] | several | - | g.25201.CDS.784 or g.25201.CDS.537 or g.25201.CDS.732 or (g.25201.CDS.2131 or g.25201.CDS.902 or g.25201.CDS.260) | -
L-alanyl-L-leucine transport via ABC system | L-alanyl-L-leucine [extracellular space] + ATP [cytosol] + Water [cytosol] -> ADP [cytosol] + L-alanyl-L-leucine [cytosol] + proton [cytosol] + hydrogenphosphate [cytosol] | several | - | g.25201.CDS.784 or g.25201.CDS.537 or g.25201.CDS.732 or (g.25201.CDS.2131 or g.25201.CDS.902 or g.25201.CDS.260) | -
L-alanyl-L-threonine transport via ABC system | L-alanyl-L-threonine [extracellular space] + ATP [cytosol] + Water [cytosol] -> ADP [cytosol] + L-alanyl-L-threonine [cytosol] + proton [cytosol] + hydrogenphosphate [cytosol] | several | - | g.25201.CDS.784 or g.25201.CDS.537 or g.25201.CDS.732 or (g.25201.CDS.2131 or g.25201.CDS.902 or g.25201.CDS.260) | -
L-Alanine Reversible Transport via Proton Symport | L-alanine [extracellular space] + proton [extracellular space] <-> L-alanine [cytosol] + proton [cytosol] | several | - | - | -
AMP transport in via proton symport, irreversible | AMP [extracellular space] + proton [extracellular space] -> AMP [cytosol] + proton [cytosol] | several | - | - | -
arbutin transport via PEP:Pyr PTS | Arbutin [extracellular space] + Phosphoenolpyruvate [cytosol] -> Arbutin 6-phosphate [cytosol] + pyruvate [cytosol] | several | - | g.25201.CDS.920 and g.25201.CDS.1824 and g.25201.CDS.36 and g.25201.CDS.1824 and g.25201.CDS.1824 | -
L-arabinose transport via ABC system | L-arabinose [extracellular space] + ATP [cytosol] + Water [cytosol] -> ADP [cytosol] + L-arabinose [cytosol] + proton [cytosol] + hydrogenphosphate [cytosol] | several | 3.6.3.17 | g.25201.CDS.1217 and g.25201.CDS.1355 and g.25201.CDS.1502 | -
L-asparagine reversible transport via proton symport | L-asparagine [extracellular space] + proton [extracellular space] <-> L-asparagine [cytosol] + proton [cytosol] | several | - | - | -
arsenite transport via diffusion | arsenite [extracellular space] <-> arsenite [cytosol] | several | - | g.25201.CDS.1567 | -
Arsenate transport via permease | arsenate [extracellular space] <-> arsenate [cytosol] | several | - | g.25201.CDS.1567 | -
L-aspartate reversible transport via proton symport | L-aspartate(1-) [extracellular space] + proton [extracellular space] <-> L-aspartate(1-) [cytosol] + proton [cytosol] | several | - | - | -
Biotin transport via ABC system | ATP [cytosol] + Biotin [extracellular space] + Water [cytosol] -> ADP [cytosol] + Biotin [cytosol] + proton [cytosol] + hydrogenphosphate [cytosol] | several | - | g.25201.CDS.914 | -
butanesulfonate transport via ABC system | ATP [cytosol] + butanesulfonate [extracellular space] + Water [cytosol] -> ADP [cytosol] + butanesulfonate [cytosol] + proton [cytosol] + hydrogenphosphate [cytosol] | several | - | g.25201.CDS.1986 and (g.25201.CDS.1212 or g.25201.CDS.1289) and g.25201.CDS.1864 | -
Calcium transport via proton antiport, irreversible | calcium(2+) [extracellular space] + proton [cytosol] -> calcium(2+) [cytosol] + proton [extracellular space] | several | - | unknown gene | -
cadmium transport out via ABC system | ATP [cytosol] + Cadmium [cytosol] + Water [cytosol] -> ADP [cytosol] + Cadmium [extracellular space] + proton [cytosol] + hydrogenphosphate [cytosol] | several | 3.6.3.3, 3.6.3.46 | g.25201.CDS.2788 or g.25201.CDS.674 or g.25201.CDS.1138 or g.25201.CDS.2474 or g.25201.CDS.1627 or g.25201.CDS.2733 or g.25201.CDS.1470 or g.25201.CDS.2274 or g.25201.CDS.747 | -
cadmium transport out via antiport, reversible | Cadmium [cytosol] + proton [extracellular space] + potassium [extracellular space] <-> Cadmium [extracellular space] + proton [cytosol] + potassium [cytosol] | several | - | g.25201.CDS.1959 | -
potassium transport via uniport reversible (facilitated diffusion) | potassium [extracellular space] <-> potassium [cytosol] | several | - | g.25201.CDS.1465 | -
potassium proton antiporter irreversible | proton [extracellular space] + potassium [cytosol] -> proton [cytosol] + potassium [extracellular space] | several | - | g.25201.CDS.1268 or g.25201.CDS.1441 | -
Zinc transport out via antiport | proton [extracellular space] + potassium [extracellular space] + Zinc [cytosol] <-> proton [cytosol] + potassium [cytosol] + Zinc [extracellular space] | several | - | g.25201.CDS.1959 | -
zinc transport via ABC system | ATP [cytosol] + Water [cytosol] + Zinc [extracellular space] -> ADP [cytosol] + proton [cytosol] + hydrogenphosphate [cytosol] + Zinc [cytosol] | several | 3.6.3.5 | g.25201.CDS.880 and g.25201.CDS.228 and g.25201.CDS.318 | -
cellobiose transport via PEPPyr PTS | cellobiose [extracellular space] + Phosphoenolpyruvate [cytosol] -> 6-Phospho-beta-D-glucosyl-(1,4)-D-glucose [cytosol] + pyruvate [cytosol] | several | - | ((g.25201.CDS.838 or g.25201.CDS.2296) and (g.25201.CDS.2719 or g.25201.CDS.1706)) or g.25201.CDS.956 | -
L-cysteinylglycine transport via ABC system | ATP [cytosol] + L-cysteinylglycine [extracellular space] + Water [cytosol] -> ADP [cytosol] + L-cysteinylglycine [cytosol] + proton [cytosol] + hydrogenphosphate [cytosol] | several | - | g.25201.CDS.784 or g.25201.CDS.537 or g.25201.CDS.732 or (g.25201.CDS.902 or g.25201.CDS.260 or g.25201.CDS.2131) | -
choline transport via ABC system | ATP [cytosol] + Choline [extracellular space] + Water [cytosol] -> ADP [cytosol] + Choline [cytosol] + proton [cytosol] + hydrogenphosphate [cytosol] | several | - | g.25201.CDS.2140 and g.25201.CDS.2290 and g.25201.CDS.2415 and g.25201.CDS.2372 | -
choline transport via proton symport, reversible | Choline [extracellular space] + proton [extracellular space] <-> Choline [cytosol] + proton [cytosol] | several | - | g.25201.CDS.2260 | -
Choline ABC transport | ATP [cytosol] + Choline sulfate [extracellular space] + Water [cytosol] -> ADP [cytosol] + Choline sulfate [cytosol] + proton [cytosol] + hydrogenphosphate [cytosol] | several | - | g.25201.CDS.2372 and g.25201.CDS.2415 and g.25201.CDS.2290 and g.25201.CDS.2140 | -
CO2 Transporter via Diffusion | carbon dioxide [extracellular space] <-> carbon dioxide [cytosol] | several | - | unknown gene | -
L-carnitine transport via ABC system | ATP [cytosol] + L-Carnitine [extracellular space] + Water [cytosol] -> ADP [cytosol] + L-Carnitine [cytosol] + proton [cytosol] + hydrogenphosphate [cytosol] | several | - | g.25201.CDS.2140 and g.25201.CDS.2290 and g.25201.CDS.2415 and g.25201.CDS.2372 | -
L-cysteine transport via ABC system | ATP [cytosol] + L-cysteine [extracellular space] + Water [cytosol] -> ADP [cytosol] + L-cysteine [cytosol] + proton [cytosol] + hydrogenphosphate [cytosol] | several | 3.6.3.21 | g.25201.CDS.1367 | -
D-Alanine Transport via Proton Symport | D-alanine [extracellular space] + proton [extracellular space] <-> D-alanine [cytosol] + proton [cytosol] | several | - | (g.25201.CDS.2589 or g.25201.CDS.1608) or ((g.25201.CDS.1608 or g.25201.CDS.2589) and unknown gene) | -
2-dehydro-3-deoxy-D-gluconate transport via proton symport, reversible | 2-Dehydro-3-deoxy-D-gluconate [extracellular space] + proton [extracellular space] <-> 2-Dehydro-3-deoxy-D-gluconate [cytosol] + proton [cytosol] | several | - | g.25201.CDS.960 or g.25201.CDS.372 | -
Dextrin uptake via ABC transporter | ATP [cytosol] + Dextrin [extracellular space] + Water [cytosol] -> ADP [cytosol] + Dextrin [cytosol] + proton [cytosol] + hydrogenphosphate [cytosol] | several | - | - | -
d_Serine transport via proton symport | proton [extracellular space] + D-serine [extracellular space] <-> proton [cytosol] + D-serine [cytosol] | several | - | g.25201.CDS.2589 or g.25201.CDS.1608 | -
D-Lactate Transport via Proton Symport | proton [extracellular space] + (R)-lactate [extracellular space] <-> proton [cytosol] + (R)-lactate [cytosol] | several | - | - | -
Ethanolamine transport in via proton symport | etha [extracellular space] + proton [extracellular space] -> Ethanolamine [cytosol] + proton [cytosol] | several | - | g.25201.CDS.1579 | -
ethanesulfonate transport via ABC system | ATP [cytosol] + ethanesulfonate [extracellular space] + Water [cytosol] -> ADP [cytosol] + ethanesulfonate [cytosol] + proton [cytosol] + hydrogenphosphate [cytosol] | several | - | g.25201.CDS.1864 and g.25201.CDS.1986 and (g.25201.CDS.1212 or g.25201.CDS.1289) | -
Ethanol Reversible Transport | ethanol [extracellular space] <-> ethanol [cytosol] | several | - | - | -
iron (II) transport via ABC system | ATP [cytosol] + Fe2+ [extracellular space] + Water [cytosol] -> ADP [cytosol] + Fe2+ [cytosol] + proton [cytosol] + hydrogenphosphate [cytosol] | several | - | - | -
Fe2 NAD oxidoreductase | 2 Fe2+ + proton + Nicotinamide adenine dinucleotide <-> 2 Fe3+ + Nicotinamide adenine dinucleotide - reduced | cytosol | - | g.25201.CDS.258 or g.25201.CDS.1433 | -
iron (III) transport via ABC system | ATP [cytosol] + Fe3+ [extracellular space] + Water [cytosol] -> ADP [cytosol] + Fe3+ [cytosol] + proton [cytosol] + hydrogenphosphate [cytosol] | several | 3.6.3.30 | unknown gene | -
Ferrichrome transport via ABC module | ATP [cytosol] + Ferrichrome [extracellular space] + Water [cytosol] -> ADP [cytosol] + Ferrichrome [cytosol] + proton [cytosol] + hydrogenphosphate [cytosol] | several | - | g.25201.CDS.375 and unknown genes | -
Folate transport via proton simport | Folate [extracellular space] + proton [extracellular space] <-> Folate [cytosol] + proton [cytosol] | several | - | unknown gene | -
formate transport in via proton symport | Formate [extracellular space] + proton [extracellular space] <-> Formate [cytosol] + proton [cytosol] | several | - | - | -
D-fructose transport via PEP:Pyr PTS | D-Fructose [extracellular space] + Phosphoenolpyruvate [cytosol] -> D-Fructose 1-phosphate [cytosol] + pyruvate [cytosol] | several | - | g.25201.CDS.2018 and g.25201.CDS.920 and g.25201.CDS.2018 and g.25201.CDS.36 and g.25201.CDS.2018 | -
Galactitol transport via PEP:Pyr PTS | galactitol [extracellular space] + Phosphoenolpyruvate [cytosol] -> Galactitol 1-phosphate [cytosol] + pyruvate [cytosol] | several | - | g.25201.CDS.2648 and g.25201.CDS.920 and g.25201.CDS.36 and g.25201.CDS.2706 and g.25201.CDS.2725 | -
D-glucosamine transport via PEP:Pyr PTS | D-Glucosamine [extracellular space] + Phosphoenolpyruvate [cytosol] -> D-Glucosamine 6-phosphate [cytosol] + pyruvate [cytosol] | several | - | g.25201.CDS.920 and g.25201.CDS.36 | -
Glycoaldehydye reversible transport | glycolaldehyde [extracellular space] <-> glycolaldehyde [cytosol] | several | - | - | -
D-gluconate transport via proton symport, reversible | D-gluconate [extracellular space] + proton [extracellular space] <-> D-gluconate [cytosol] + proton [cytosol] | several | - | - | -
D-glucose transport via ABC system | ATP [cytosol] + D-glucose [extracellular space] + Water [cytosol] -> ADP [cytosol] + D-glucose [cytosol] + proton [cytosol] + hydrogenphosphate [cytosol] | several | 3.6.3.17 | g.25201.CDS.1355 and g.25201.CDS.1502 and g.25201.CDS.1217 | -
D-glucose transport via PEP:Pyr PTS | D-glucose [extracellular space] + Phosphoenolpyruvate [cytosol] -> D-Glucose 6-phosphate [cytosol] + pyruvate [cytosol] | several | - | (unknown gene and g.25201.CDS.36 and g.25201.CDS.920 and unknown genes or ((g.25201.CDS.1862 or g.25201.CDS.1168) and (g.25201.CDS.1168 or g.25201.CDS.1862)) | -
L-glutamine transport via ABC system | ATP [cytosol] + L-glutamine [extracellular space] + Water [cytosol] -> ADP [cytosol] + L-glutamine [cytosol] + proton [cytosol] + hydrogenphosphate [cytosol] | several | 3.6.3.21 | unknown genes and g.25201.CDS.1565 | -
L-glutamine reversible transport via proton symport | L-glutamine [extracellular space] + proton [extracellular space] <-> L-glutamine [cytosol] + proton [cytosol] | several | - | - | -
L-glutamate transport via proton symport, reversible | L-glutamate(1-) [extracellular space] + proton [extracellular space] <-> L-glutamate(1-) [cytosol] + proton [cytosol] | several | - | g.25201.CDS.2287 | -
Glycyl-L-asparagine transport via ABC system | ATP [cytosol] + Glycyl-L-asparagine [extracellular space] + Water [cytosol] -> ADP [cytosol] + Glycyl-L-asparagine [cytosol] + proton [cytosol] + hydrogenphosphate [cytosol] | several | - | g.25201.CDS.784 or g.25201.CDS.537 or g.25201.CDS.732 or (g.25201.CDS.2131 or g.25201.CDS.260 or g.25201.CDS.902) | -
Glycyl-L-aspartate transport via ABC system | ATP [cytosol] + Glycyl-L-aspartate [extracellular space] + Water [cytosol] -> ADP [cytosol] + Glycyl-L-aspartate [cytosol] + proton [cytosol] + hydrogenphosphate [cytosol] | several | - | g.25201.CDS.784 or g.25201.CDS.537 or g.25201.CDS.732 or (g.25201.CDS.2131 or g.25201.CDS.902 or g.25201.CDS.260) | -
Glycine betaine transport via ABC system | ATP [cytosol] + glycine betaine [extracellular space] + Water [cytosol] -> ADP [cytosol] + glycine betaine [cytosol] + proton [cytosol] + hydrogenphosphate [cytosol] | several | - | g.25201.CDS.2125 or g.25201.CDS.2541 | -
glycerol-3-phosphate transport in via proton symport | Glycerol 3-phosphate [extracellular space] + proton [extracellular space] <-> Glycerol 3-phosphate [cytosol] + proton [cytosol] | several | - | g.25201.CDS.251 | -
Gly-Cys ABC transporter | ATP [cytosol] + Gly-Cys [extracellular space] + Water [cytosol] -> ADP [cytosol] + Gly-Cys [cytosol] + proton [cytosol] + hydrogenphosphate [cytosol] | several | - | g.25201.CDS.784 or g.25201.CDS.537 or g.25201.CDS.732 or (g.25201.CDS.260 or g.25201.CDS.902 or g.25201.CDS.2131) | -
Glycerol Transport via Channel | Glycerol [cytosol] <-> Glycerol [extracellular space] | several | - | g.25201.CDS.1263 or g.25201.CDS.339 or g.25201.CDS.31 or g.25201.CDS.2151 | -
Glycyl-L-glutamine transport via ABC system | ATP [cytosol] + Glycyl-L-glutamine [extracellular space] + Water [cytosol] -> ADP [cytosol] + Glycyl-L-glutamine [cytosol] + proton [cytosol] + hydrogenphosphate [cytosol] | several | - | g.25201.CDS.784 or g.25201.CDS.537 or g.25201.CDS.732 or (g.25201.CDS.2131 or g.25201.CDS.260 or g.25201.CDS.902) | -
Glycyl-L-glutamate transport via ABC system | ATP [cytosol] + Glycyl-L-glutamate [extracellular space] + Water [cytosol] -> ADP [cytosol] + Glycyl-L-glutamate [cytosol] + proton [cytosol] + hydrogenphosphate [cytosol] | several | - | g.25201.CDS.784 or g.25201.CDS.537 or g.25201.CDS.732 or (g.25201.CDS.2131 or g.25201.CDS.260 or g.25201.CDS.902) | -
Transport of Glycylleucine by the Apical Pept1 Amino Acid Transporters | Glycylleucine [extracellular space] + proton [extracellular space] -> Glycylleucine [cytosol] + proton [cytosol] | several | - | g.25201.CDS.784 or g.25201.CDS.537 or g.25201.CDS.732 or (g.25201.CDS.260 or g.25201.CDS.902 or g.25201.CDS.2131) | -
Glycyl-L-methionine transport via ABC system | ATP [cytosol] + Glycyl-L-methionine [extracellular space] + Water [cytosol] -> ADP [cytosol] + Glycyl-L-methionine [cytosol] + proton [cytosol] + hydrogenphosphate [cytosol] | several | - | g.25201.CDS.784 or g.25201.CDS.537 or g.25201.CDS.732 or (g.25201.CDS.902 or g.25201.CDS.260 or g.25201.CDS.2131) | -
Glycyl-L-phenylalanine transport via ABC system | ATP [cytosol] + Glycylphenylalanine [extracellular space] + Water [cytosol] -> ADP [cytosol] + Glycylphenylalanine [cytosol] + proton [cytosol] + hydrogenphosphate [cytosol] | several | - | g.25201.CDS.784 or g.25201.CDS.537 or g.25201.CDS.732 or (g.25201.CDS.902 or g.25201.CDS.260 or g.25201.CDS.2131) | -
Glycyl-L-proline transport via ABC system | ATP [cytosol] + Glycylproline [extracellular space] + Water [cytosol] -> ADP [cytosol] + Glycylproline [cytosol] + proton [cytosol] + hydrogenphosphate [cytosol] | several | - | g.25201.CDS.784 or g.25201.CDS.537 or g.25201.CDS.732 or (g.25201.CDS.902 or g.25201.CDS.260 or g.25201.CDS.2131) | -
Glycyl-L-tyrosine transport via ABC system | ATP [cytosol] + Glycyl-L-tyrosine [extracellular space] + Water [cytosol] -> ADP [cytosol] + Glycyl-L-tyrosine [cytosol] + proton [cytosol] + hydrogenphosphate [cytosol] | several | - | g.25201.CDS.784 or g.25201.CDS.537 or g.25201.CDS.732 or (g.25201.CDS.2131 or g.25201.CDS.902 or g.25201.CDS.260) | -
Glycine Reversible Transport via Proton Symport | Glycine [extracellular space] + proton [extracellular space] <-> Glycine [cytosol] + proton [cytosol] | several | - | g.25201.CDS.2589 or g.25201.CDS.1608 | -
glutathione transport | Reduced glutathione [extracellular space] -> Reduced glutathione [cytosol] | several | - | - | -
guanine transport in via proton symport reversible | Guanine [extracellular space] + proton [extracellular space] <-> Guanine [cytosol] + proton [cytosol] | several | - | - | -
H2O Transport via Diffusion | Water [extracellular space] <-> Water [cytosol] | several | - | unknown gene | -

Subsystem: Transport, extracellular